Styrene degradation in Mycobacterium bovis BCG str. Korea 1168P
Subsystem of Path2Models BMID000000142369, a genome-scale metabolic model of Mycobacterium bovis BCG str. Korea 1168P. It holds 2 reactions and 5 genes.
The model assigns no subsystems; reactions are grouped by the KEGG pathway of their KEGG reaction, so a group may be only a fragment of its pathway. Arrows are two-way because the pipeline did not curate directions.

- H(+) + H2O + 2-phenylacetamide <-> H(+) + NH4(+) + phenylacetate in the intracellular. 2-phenylacetamide amidohydrolase (EC 3.5.1.4), encoded by K60_013540 or K60_024490 or K60_029900 or K60_032950 or K60_035140.
- H2O + acrylamide <-> acrylate + NH4(+) in the intracellular. R05551 (EC 3.5.1.4, 3.5.1.49), encoded by K60_013540 or K60_024490 or K60_029900 or K60_032950 or K60_035140.

Genes: K60_013540, K60_024490, K60_029900, K60_032950, K60_035140